One subsystem of DL (cumbof/muODE), a genome-scale metabolic model of an organism or community that the file does not name: 7 reactions and 2 genes.

- H2O + L-Arginine => NH3 + Citrulline in the cytosol. L-Arginine iminohydrolase (EC 3.5.3.6), no gene assigned. KEGG R00552; MetaNetX MNXR95941.
- Carbamoylphosphate + Ornithine => Phosphate + H+ + Citrulline in the cytosol. Carbamoyl-phosphate:L-ornithine carbamoyltransferase (EC 2.1.3.3), encoded by CP102280_1_2471. KEGG R01398; MetaNetX MNXR102137.
- NAD + trans-4-Hydroxy-L-proline => 2 H+ + NADH + 3-Hydroxy-L-1-pyrroline-5-carboxylate in the cytosol. trans-4-Hydroxy-L-proline:NAD+ 5-oxidoreductase (EC 1.5.1.2), encoded by CP102280_1_656. KEGG R03291; MetaNetX MNXR100698.
- NADP + trans-4-Hydroxy-L-proline => 2 H+ + NADPH + 3-Hydroxy-L-1-pyrroline-5-carboxylate in the cytosol. trans-4-Hydroxy-L-proline:NADP+ 5-oxidoreductase (EC 1.5.1.2), encoded by CP102280_1_656. KEGG R03293; MetaNetX MNXR100699.
- 2 H+ + NADH + 1-Pyrroline-5-carboxylate => NAD + L-Proline in the cytosol. L-Proline:NAD+ 5-oxidoreductase (EC 1.5.1.2), encoded by CP102280_1_656. KEGG R01248; MetaNetX MNXR102303.
- L-Proline + Ubiquinone-8 => H+ + 1-Pyrroline-5-carboxylate + Ubiquinol-8 in the cytosol. proline oxidase (EC 1.5.1.2), encoded by CP102280_1_656.
- 2 H+ + NADPH + 1-Pyrroline-5-carboxylate => NADP + L-Proline in the cytosol. L-Proline:NADP+ 5-oxidoreductase (EC 1.5.1.2), encoded by CP102280_1_656. KEGG R01251; MetaNetX MNXR102302.

Subsystem: PWY-8187